De Novo Triacylglycerol Biosynthesis TG(18:3(6Z,9Z,12Z)/24:0/24:0) (SMP0091092, PW092112)

Organism: Rattus norvegicus
Category: Metabolic

Description
A triglyceride (TG, triacylglycerol, TAG, or triacylglyceride) is an ester derived from glycerol and three fatty acids. Triglycerides are the main constituents of body fat in humans and other animals, as well as vegetable fat. They are also present in the blood to enable the bidirectional transference of adipose fat and blood glucose from the liver, and are a major component of human skin oils (Wikipedia). De novo biosynthesis of triglycerides is also known as the phosphatidic acid pathway, and it is mainly associated with the liver and adipose tissue. All membrane-localized enzymes are coloured dark green in the image. First, dihydroxyacetone phosphate (or glycerone phosphate) from glycolysis is used by the cytosolic enzyme glycerol-3-phosphate dehydrogenase [NAD(+)] to synthesize sn-glycerol 3-phosphate. Second, the mitochondrial outer membrane enzyme glycerol-3-phosphate acyltransferase esterifies an acyl-group to the sn-1 position of sn-glycerol 3-phosphate to form 1-acyl-sn-glycerol 3-phosphate (lysophosphatidic acid or LPA). The next three steps are localized to the endoplasmic reticulum membrane. The enzyme 1-acyl-sn-glycerol-3-phosphate acyltransferase converts LPA into phosphatidic acid (1,2-diacyl-sn-glycerol 3-phosphate) by esterifying an acyl-group to the sn-2 position of the glycerol backbone. Next, magnesium-dependent phosphatidate phosphatase catalyzes the conversion of phosphatidic acid into diacylglycerol. Last, the enzyme diacylglycerol O-acyltransferase synthesizes triacylglycerol from diacylglycerol and a fatty acyl-CoA.

Steps
1. NADH + Dihydroxyacetone phosphate + Hydrogen Ion => NAD + Glycerol 3-phosphate; catalysed by Glycerol-3-phosphate dehydrogenase [NAD(+)], cytoplasmic (Gpd1l)
2. gamma-Linolenoyl-CoA + Glycerol 3-phosphate => Coenzyme A + LPA(18:3(6Z,9Z,12Z)/0:0); catalysed by Glycerol-3-phosphate acyltransferase 2, mitochondrial (Gpat2)
3. Transport: LPA(18:3(6Z,9Z,12Z)/0:0) [Mitochondrial Outer Membrane] => LPA(18:3(6Z,9Z,12Z)/0:0) [Endoplasmic Reticulum Membrane]
4. Tetracosanoyl-CoA + LPA(18:3(6Z,9Z,12Z)/0:0) => Coenzyme A + PA(18:3(6Z,9Z,12Z)/24:0); catalysed by 1-acylglycerol-3-phosphate O-acyltransferase 1
5. Water + PA(18:3(6Z,9Z,12Z)/24:0) => DG(18:3(6Z,9Z,12Z)/24:0/0:0) + Phosphate; catalysed by Lipin 2
6. Tetracosanoyl-CoA + DG(18:3(6Z,9Z,12Z)/24:0/0:0) => Coenzyme A + TG(18:3(6Z,9Z,12Z)/24:0/24:0); catalysed by Diacylglycerol O-acyltransferase (Dgat1)

Linked pathways
Glycolysis via Dihydroxyacetone phosphate

Proteins
Glycerol-3-phosphate dehydrogenase [NAD(+)] (Gpd1l, D3ZAP9); Glycerol-3-phosphate acyltransferase 2, mitochondrial (Gpat2, D3ZI76); 1-acylglycerol-3-phosphate O-acyltransferase 1; Lipin 2; Diacylglycerol O-acyltransferase 1 (Dgat1, Q9ERM3)

Metabolites
Coenzyme A; DG(18:3(6Z,9Z,12Z)/24:0/0:0); Dihydroxyacetone phosphate; Glycerol 3-phosphate; Hydrogen Ion; LPA(18:3(6Z,9Z,12Z)/0:0); NAD; NADH; PA(18:3(6Z,9Z,12Z)/24:0); Phosphate; TG(18:3(6Z,9Z,12Z)/24:0/24:0); Tetracosanoyl-CoA; Water; gamma-Linolenoyl-CoA